Glycerolipid metabolism in Pseudomonas aeruginosa
Subsystem of Pseudomonas_aeruginosa_M55212_SEED_model (liaochen1988/Source_code_for_Pseudomonas_Metabolomics_Paper), a genome-scale metabolic model of Pseudomonas aeruginosa. It holds 4 reactions and 16 genes.
The model file names no subsystems; reactions are grouped by the subsystem or pathway that their identifiers have in BiGG, VMH, KEGG or MetaCyc, so a group may be only a fragment of its pathway.

1. ATP:glycerol 3-phosphotransferase (rxn00615_c0), EC 2.7.1.30
   ATP + Glycerol <-> ADP + H+ + Glycerol-3-phosphate  (cytosol_0)
   Genes: fig|287.6624.peg.1530 or fig|287.6624.peg.2149 or fig|287.6624.peg.1533

2. Glycerol:NAD+ oxidoreductase (rxn00763_c0), EC 1.1.1.-, 1.1.1.1, 1.1.1.21
   NAD + Glycerol <-> NADH + H+ + D-Glyceraldehyde  (cytosol_0)
   Genes: fig|287.6624.peg.4768 or fig|287.6624.peg.3896 or fig|287.6624.peg.6893 or fig|287.6624.peg.6615 or fig|287.6624.peg.5150

3. D-Glyceraldehyde:NAD+ oxidoreductase (rxn01286_c0), EC 1.2.1.3
   H2O + NAD + D-Glyceraldehyde -> NADH + 2 H+ + Glycerate  (cytosol_0)
   Genes: fig|287.6624.peg.4910 or fig|287.6624.peg.243 or fig|287.6624.peg.6777 or fig|287.6624.peg.1044 or fig|287.6624.peg.801 or fig|287.6624.peg.4761 or fig|287.6624.peg.397

4. propane-1,3-diol:NAD+ 1-oxidoreductase (rxn02235_c0), EC 1.1.1.202
   NAD + 1,3-Propanediol <-> NADH + H+ + 3-Hydroxypropanal  (cytosol_0)
   Genes: fig|287.6624.peg.5054 or fig|287.6624.peg.5054

Genes: fig|287.6624.peg.1530, fig|287.6624.peg.2149, fig|287.6624.peg.1533, fig|287.6624.peg.4768, fig|287.6624.peg.3896, fig|287.6624.peg.6893, fig|287.6624.peg.6615, fig|287.6624.peg.5150, fig|287.6624.peg.5054, fig|287.6624.peg.4910, fig|287.6624.peg.243, fig|287.6624.peg.6777, fig|287.6624.peg.1044, fig|287.6624.peg.801, fig|287.6624.peg.4761, fig|287.6624.peg.397